Folate transport and metabolism - Methylomonas sp. DH-1
KEGG pathway mdh04981
Organism: Methylomonas sp. DH-1 (Prokaryotes > Bacteria > other Gammaproteobacteria > Methylomonas)
The steps and any description are KEGG's general ones. This genome's genes are matched to them by orthology.
Only part of this genome's gene assignments is listed here.
Class: Organismal Systems > Digestive system

Genes
* glyA (AYM39_08865): glycine hydroxymethyltransferase [K00600; EC 2.1.2.1]
